Xylene degradation in Novosphingobium aromaticivorans (strain DSM 12444)
Subsystem of Path2Models BMID000000140503, a genome-scale metabolic model of Novosphingobium aromaticivorans (strain DSM 12444). It holds 22 reactions and 35 genes.
The model assigns no subsystems; reactions are grouped by the KEGG pathway of their KEGG reaction, so a group may be only a fragment of its pathway. Arrows are two-way because the pipeline did not curate directions.

reaction | equation | compartment | EC | gene rule | PMID
R02601 | H2O + 2-Hydroxy-2,4-pentadienoate ⇌ 4-hydroxy-2-oxopentanoate | intracellular | 4.2.1.-, 4.2.1.80 | Saro_3511 or MetaCyc_GHBU_3865_MONOMER | -
4-hydroxy-2-oxopentanoate pyruvate-lyase (acetaldehyde-forming) | pyruvate + acetaldehyde ⇌ 4-hydroxy-2-oxopentanoate | intracellular | 4.1.3.39 | Saro_3687 or Saro_3852 or MetaCyc_GHBU_3863_MONOMER or MetaCyc_GHBU_3698_MONOMER | -
3-Methylcatechol:oxygen 2,3-oxidoreductase(decyclizing) | H(+) + 2-Hydroxy-6-keto-2,4-heptadienoate ⇌ 3-methylcatechol + dioxygen | intracellular | 1.13.11.-, 1.13.11.2 | Saro_3857 | -
1,2-Dihydroxy-6-methylcyclohexa-3,5-dienecarboxylate:NAD+ oxidoreductase (decarboxylating) | 1,6-dihydroxy-2-methylcyclohexa-2,4-diene-1-carboxylate + NAD(+) ⇌ NADH(2-) + 3-methylcatechol + CO(2) | intracellular | 1.3.1.68 | Saro_0540 or Saro_3837 | -
1,6-dihydroxy-5-methylcyclohexa-2,4-dienecarboxylate:NAD+ oxidoreductase (decarboxylating) | H(+) + NAD(+) + 1,2-Dihydroxy-3-methylcyclohexa-3,5-dienecarboxylate ⇌ H(+) + NADH(2-) + 3-methylcatechol + CO(2) | intracellular | 1.3.1.- | Saro_0540 or Saro_3837 | -
cis-1,2-Dihydroxy-4-methylcyclohexa-3,5-diene-1-carboxylate:NAD+ oxidoreductase (decarboxylating) | H(+) + NADH(2-) + CO(2) + 4-methylcatechol ⇌ H(+) + cis-1,2-dihydroxy-4-methylcyclohexa-3,5-diene-1-carboxylate + NAD(+) | intracellular | 1.3.1.67 | Saro_0540 or Saro_3837 | -
R05290 | H(+) + NADH(2-) + p-toluate + dioxygen ⇌ cis-1,2-dihydroxy-4-methylcyclohexa-3,5-diene-1-carboxylate + NAD(+) | intracellular | 1.14.12.-, 1.14.12.10 | Saro_0538 or Saro_0539 | -
R05291 | H(+) + p-toluate + dioxygen + NADPH ⇌ cis-1,2-dihydroxy-4-methylcyclohexa-3,5-diene-1-carboxylate + NADP(+) | intracellular | 1.14.12.- | Saro_0538 or Saro_0539 | -
cis-1,2-Dihydroxy-4-methylcyclohexa-3,5-diene-1-carboxylate:NADP+ oxidoreductase (decarboxylating) | CO(2) + NADPH + 4-methylcatechol ⇌ cis-1,2-dihydroxy-4-methylcyclohexa-3,5-diene-1-carboxylate + NADP(+) | intracellular | 1.3.1.67 | Saro_0540 or Saro_3837 | -
acetaldehyde:NAD+ oxidoreductase (CoA-acetylating) | H(+) + NADH(2-) + acetyl-CoA(4-) ⇌ CoA + acetaldehyde + NAD(+) | intracellular | 1.2.1.10 | Saro_3688 or MetaCyc_GHBU_3866_MONOMER or MetaCyc_GHBU_3887_MONOMER or MetaCyc_GHBU_3492_MONOMER or MetaCyc_GHBU_3711_MONOMER or MetaCyc_GHBU_1118_MONOMER or MetaCyc_GHBU_1212_MONOMER or MetaCyc_GHBU_1693_MONOMER or MetaCyc_GHBU_1717_MONOMER or MetaCyc_GHBU_2346_MONOMER or MetaCyc_GHBU_2420_MONOMER or MetaCyc_GHBU_2645_MONOMER or MetaCyc_GHBU_2867_MONOMER or MetaCyc_GHBU_3004_MONOMER or MetaCyc_GHBU_3699_MONOMER or MetaCyc_GHBU_3864_MONOMER | -
R05428 | H(+) + NADH(2-) + dioxygen + o-toluate ⇌ 1,6-dihydroxy-2-methylcyclohexa-2,4-diene-1-carboxylate + NAD(+) | intracellular | 1.14.12.- | Saro_0538 or Saro_0539 | -
R05665 | H(+) + NADH(2-) + dioxygen + m-toluate ⇌ NAD(+) + 1,2-Dihydroxy-3-methylcyclohexa-3,5-dienecarboxylate | intracellular | 1.14.12.-, 1.14.12.10 | Saro_0538 or Saro_0539 | -
4-Methylbenzyl alcohol:NAD+ oxidoreductase | H(+) + NADH(2-) + p-tolualdehyde ⇌ 4-methylbenzyl alcohol + NAD(+) | intracellular | 1.1.1.90 | Saro_2504 or Saro_3899 | -
R05347 | H(+) + NADH(2-) + m-tolualdehyde ⇌ 3-methylbenzyl alcohol + NAD(+) | intracellular | 1.1.1.90 | Saro_2504 or Saro_3899 | -
R05348 | H(+) + NADH(2-) + o-tolualdehyde ⇌ 2-Methylbenzyl alcohol + NAD(+) | intracellular | 1.1.1.90 | Saro_2504 or Saro_3899 | -
R05247 | H(+) + NADH(2-) + dioxygen + p-cumate ⇌ cis-5,6-dihydroxy-4-isopropylcyclohexa-1,3-dienecarboxylate + NAD(+) | intracellular | 1.13.11.-, 1.14.12.- | Saro_0216 or Saro_3838 or Saro_3866 | -
2-hydroxy-5-methyl-cis,cis-muconic semialdehyde:NAD+ 6-oxidoreductase | H2O + 2-Hydroxy-5-methyl-cis,cis-muconic semialdehyde + NAD(+) ⇌ H(+) + H(+) + NADH(2-) + 2-Hydroxy-5-methyl-cis,cis-muconate | intracellular | 1.2.1.32 | Saro_3855 | -
2-Hydroxy-5-methyl-cis,cis-muconate 2-Oxo-5-methyl-cis-muconate isomerase | 2-Hydroxy-5-methyl-cis,cis-muconate ⇌ 5-methyl-2-oxo-3-hexene-1,6-dioate | intracellular | 5.3.2.- | Saro_3850 | -
2-Oxo-5-methyl-cis-muconate carboxy-lyase | H(+) + 5-methyl-2-oxo-3-hexene-1,6-dioate ⇌ CO(2) + 2-Hydroxy-cis-hex-2,4-dienoate | intracellular | 4.1.1.77 | Saro_3851 | -
R05297 | 2-Hydroxy-cis-hex-2,4-dienoate + H2O ⇌ 4-hydroxy-2-oxohexanoate | intracellular | 4.2.1.132, 4.2.1.80 | Saro_3511 | -
R05298 | pyruvate + propanal ⇌ 4-hydroxy-2-oxohexanoate | intracellular | 4.1.3.-, 4.1.3.39 | Saro_3687 or Saro_3852 or MetaCyc_GHBU_3698_MONOMER | -
4-Methylcatechol:oxygen 2,3-oxidoreductase(decyclizing) | H(+) + 2-Hydroxy-5-methyl-cis,cis-muconic semialdehyde ⇌ dioxygen + 4-methylcatechol | intracellular | 1.13.11.2 | Saro_3857 | -